AGORA 1.03 Fusobacterium nucleatum subsp. animalis 3_1_33: genome-scale metabolic model of Fusobacterium nucleatum subsp. animalis 3_1_33
AGORA reconstructs the metabolism of human gut microbes semi-automatically (Magnusdottir et al. 2017, PMID 27893703).

The model has 973 reactions, 917 metabolites and 553 genes. Metabolites by compartment: cytosol 814, extracellular space 103.

Subsystems (reactions, genes):
- Glycerophospholipid metabolism: 121, 18
- Exchange/demand reaction: 119, 109
- Transport, extracellular: 112, 78
- Fatty acid synthesis: 102, 9
- Nucleotide interconversion: 48, 16
- Vitamin B12 metabolism: 32, 23
- Folate metabolism: 29, 15
- Glycolysis/gluconeogenesis: 21, 20
- Cell wall biosynthesis: 20, 19
- Peptide metabolism: 18, 4
- Biotin metabolism: 17, 8
- Pyruvate metabolism: 17, 19
- Lipopolysaccharide biosynthesis: 17, 20
- Glycine, serine, alanine, and threonine metabolism: 17, 11
- Butanoate metabolism: 16, 4
- Lysine metabolism: 16, 5
- NAD metabolism: 15, 10
- Citric acid cycle: 13, 6
- Terpenoid backbone biosynthesis: 13, 10
- Purine synthesis: 11, 10
- Pyrimidine synthesis: 11, 14
- Purine catabolism: 10, 3
- Vitamin B2 metabolism: 10, 8
- Fatty acid oxidation: 9, 5
- Methionine and cysteine metabolism: 9, 8
- Phenylalanine metabolism: 9, 9
- Alanine and aspartate metabolism: 8, 9
- Pentose phosphate pathway: 8, 7
- Valine, leucine, and isoleucine metabolism: 7, 8
- CoA synthesis: 7, 5
- Aminosugar metabolism: 7, 9
- Thiamine metabolism: 7, 10
- Arginine and proline metabolism: 6, 8
- Starch and sucrose metabolism: 6, 4
- Glutamate metabolism: 6, 6
- Tryptophan metabolism: 5, 5
- Reactions with no subsystem: 5, 9
- Heme synthesis: 5, 6
- Histidine metabolism: 5, 6
- Glyoxylate and dicarboxylate metabolism: 5, 0
- Propanoate metabolism: 4, 5
- Nucleotide salvage pathway: 4, 5
- Ubiquinone and other terpenoid-quinone biosynthesis: 4, 2
- Vitamin B6 metabolism: 4, 3
- Galactose metabolism: 4, 5
- Pyrimidine catabolism: 3, 3
- Cholesterol metabolism: 3, 3
- Pentose and glucuronate interconversions: 2, 2
- Miscellaneous: 2, 0
- Urea cycle: 2, 1
- tRNA Charging: 2, 2
- Unassigned: 2, 1
- Others: 2, 2
- Tropane, piperidine and pyridine alkaloid biosynthesis: 1, 0
- Methane metabolism: 1, 0
- beta-Alanine metabolism: 1, 0
- Glutathione metabolism: 1, 4
- Nitrogen metabolism: 1, 0
- Benzoate degradation: 1, 1
- Tetrahydrobiopterin metabolism: 1, 1
- Inositol phosphate metabolism: 1, 1
- Chloroalkane and chloroalkene degradation: 1, 0
- Naphthalene degradation: 1, 2
- Oxidative phosphorylation: 1, 1
- Biosynthesis of siderophore group nonribosomal peptides: 1, 2
- Nucleotide sugar metabolism: 1, 2
- ROS detoxification: 1, 2
- Sulfur metabolism: 1, 1
- Tyrosine metabolism: 1, 1

Biomass reaction biomass525: 0.0078094 acyl carrier protein + 0.092476 Peptidoglycan polymer (n subunits) + 0.50006 L-alanine + 0.0078094 S-Adenosyl-L-methionine + 0.28827 L-argininium(1+) + 0.23468 L-asparagine + 0.23468 L-aspartate(1-) + 40.1701 ATP + 0.0078094 calcium(2+) + 0.0078094 Chloride + 0.0078094 Coenzyme A + 0.0078094 Co2+ + 0.12988 CTP + 0.0078094 Cu2+ + 0.08898 L-cysteine + 0.011747 dATP + 0.011747 dCTP + 0.011747 dGTP + DNA replication + 0.011747 dTTP + 0.0078094 Flavin adenine dinucleotide oxidized + 0.0078094 Fe2+ + 0.0078094 Fe3+ + 0.25601 L-glutamine + 0.25601 L-glutamate(1-) + 0.5958 Glycine + 0.2091 GTP + 34.7965 Water + 0.092623 L-histidine + 0.28255 L-isoleucine + 0.0078094 potassium + 0.43866 L-leucine + 0.33355 L-lysinium(1+) + 0.14934 L-methionine + 0.0078094 magnesium + 0.0078094 Mn2+ + 0.0078094 Nicotinamide adenine dinucleotide + 0.0078094 Nicotinamide adenine dinucleotide phosphate + 0.18056 L-phenylalanine + 0.21543 L-proline + Protein biosynthesis + 0.0078094 Pyridoxal 5-phosphate + 0.0078094 Riboflavin + RNA transcription + 0.2097 L-serine + 0.0078094 sulfate + 0.24665 L-threonine + 0.055157 L-tryptophan + 0.13425 L-tyrosine + 0.092476 Undecaprenyl diphosphate + 0.14027 UTP + 0.4116 L-valine + 0.0078094 Zinc => 0.092476 Peptidoglycan polymer (n-1 subunits) + 40 ADP + 0.0078094 apoprotein + Produced biomass + 40 proton + 39.9922 hydrogenphosphate + 0.6024 Diphosphate